One subsystem of Path2Models BMID000000141110, a genome-scale metabolic model of Laribacter hongkongensis (strain HLHK9): 2 reactions and 1 gene.
The model assigns no subsystems; reactions are grouped by the KEGG pathway of their KEGG reaction, so a group may be only a fragment of its pathway. Arrows are two-way because the pipeline did not curate directions.

1. 1-hydroxymethylnaphthalene:NAD+ oxidoreductase, EC 1.1.1.1
   H(+) + NADH(2-) + 1-naphthaldehyde <-> (1-naphthyl)methanol + NAD(+)  (intracellular)
   Genes: LHK_02379

2. (2-naphthyl)methanol:NAD+ oxidoreductase, EC 1.1.1.1, 1.1.1.90
   H(+) + NADH(2-) + 2-naphthaldehyde <-> (2-naphthyl)methanol + NAD(+)  (intracellular)
   Genes: LHK_02379

Subsystem: Naphthalene degradation